A KEGG organism pathway
Organism: Rhodococcus sp. 11-3 (Prokaryotes > Bacteria > Actinomycetota > Rhodococcus)
Genes are placed on KEGG's reference pathway by orthology. The organism may not use every step.
Only part of this genome's gene assignments is listed here.

Reactions:
- 2-Oxo-3-hydroxy-4-phosphobutanoate <=> O-Phospho-4-hydroxy-L-threonine. O-Phospho-4-hydroxy-L-threonine + 2-Oxoglutarate <=> 2-Oxo-3-hydroxy-4-phosphobutanoate + L-Glutamate (R05085, EC 2.6.1.52). Catalysed by phosphoserine aminotransferase: serC (KZJ41_06720).
- Pyridoxine phosphate => Pyridoxal phosphate. Pyridoxine phosphate + Oxygen <=> Hydrogen peroxide + Pyridoxal phosphate (R00278, EC 1.4.3.5). Catalysed by pyridoxamine 5'-phosphate oxidase: pdxH (KZJ41_06730).
- D-Ribose 5-phosphate + D-Glyceraldehyde 3-phosphate + L-Glutamine => Pyridoxal phosphate. D-Ribose 5-phosphate + D-Glyceraldehyde 3-phosphate + L-Glutamine <=> Pyridoxal phosphate + L-Glutamate + 3 H2O + Orthophosphate (R10089, EC 4.3.3.6). Catalysed by pyridoxal 5'-phosphate synthase pdxS subunit: pdxS (KZJ41_13590); pyridoxal 5'-phosphate synthase pdxT subunit: pdxT (KZJ41_13600).
- O-Phospho-4-hydroxy-L-threonine => 4-Hydroxy-L-threonine. O-Phospho-4-hydroxy-L-threonine + H2O <=> 4-Hydroxy-L-threonine + Orthophosphate (R05086, EC 4.2.3.1). Catalysed by threonine synthase: thrC (KZJ41_11335).
- Pyridoxal => Pyridoxal phosphate. ATP + Pyridoxal <=> ADP + Pyridoxal phosphate (R00174, EC 2.7.1.35). Catalysed by pyridoxine kinase: thiD (KZJ41_24400).
- Pyridoxine <=> Pyridoxal. Pyridoxine + Oxygen <=> Pyridoxal + Hydrogen peroxide (R01711, EC 1.4.3.5). Catalysed by pyridoxamine 5'-phosphate oxidase: pdxH.
- Pyridoxine => Pyridoxine phosphate. ATP + Pyridoxine <=> ADP + Pyridoxine phosphate (R01909, EC 2.7.1.35). Catalysed by pyridoxine kinase: thiD.
- Pyridoxamine phosphate => Pyridoxal phosphate. Pyridoxamine phosphate + H2O + Oxygen <=> Pyridoxal phosphate + Ammonia + Hydrogen peroxide (R00277, EC 1.4.3.5). Catalysed by pyridoxamine 5'-phosphate oxidase: pdxH.
- Pyridoxamine <=> Pyridoxal. Pyridoxamine + H2O + Oxygen <=> Pyridoxal + Ammonia + Hydrogen peroxide (R01710, EC 1.4.3.5). Catalysed by pyridoxamine 5'-phosphate oxidase: pdxH.
- Pyridoxamine => Pyridoxamine phosphate. ATP + Pyridoxamine <=> ADP + Pyridoxamine phosphate (R02493, EC 2.7.1.35). Catalysed by pyridoxine kinase: thiD.

The pathway described above: Vitamin B6 metabolism - Rhodococcus sp. 11-3
KEGG pathway rhou00750
Class: Metabolism > Metabolism of cofactors and vitamins

Modules complete in this genome:
- Pyridoxal phosphate biosynthesis, R5P + glyceraldehyde-3P + glutamine => pyridoxal-P (M00916)
